# Microbial metabolism in diverse environments - Salvia splendens (scarlet sage) (part 1 of 2)
KEGG pathway sspl01120
Organism: Salvia splendens (scarlet sage) (Eukaryotes > Plants > Eudicots > Mint family)
Projected from a reference pathway through KEGG orthologs, so not all of it need apply to this organism.
Class: Pathway map

## Reductive pentose phosphate cycle (Calvin cycle) (module M00165, complete in this genome)
Step 1: CO2 + D-Ribulose 1,5-bisphosphate <=> 3-Phospho-D-glycerate. D-Ribulose 1,5-bisphosphate + CO2 + H2O <=> 2 3-Phospho-D-glycerate (R00024, EC 4.1.1.39). Catalysed by ribulose-bisphosphate carboxylase large chain: 121788943, rbcL (59436037); ribulose-bisphosphate carboxylase small chain: 121746789, 121748909, 121761614, 121787064, 121787065.
Step 2: 3-Phospho-D-glycerate <=> 3-Phospho-D-glyceroyl phosphate. ATP + 3-Phospho-D-glycerate <=> ADP + 3-Phospho-D-glyceroyl phosphate (R01512, EC 2.7.2.3). Catalysed by phosphoglycerate kinase: 121742587, 121748208, 121753571, 121755170, 121758448, 121759505, 121791073.
Step 3: 3-Phospho-D-glyceroyl phosphate <=> D-Glyceraldehyde 3-phosphate. D-Glyceraldehyde 3-phosphate + Orthophosphate + NAD+ <=> 3-Phospho-D-glyceroyl phosphate + NADH + H+ (R01061, EC 1.2.1.12). Catalysed by glyceraldehyde 3-phosphate dehydrogenase (phosphorylating): 121753668, 121758934, 121768712, 121771660, 121775256, 121777935, 121785523, 121787576, 121789352, 121794530, 121798489, 121801843, 121807493, 121809268. Alternatively: D-Glyceraldehyde 3-phosphate + Orthophosphate + NADP+ <=> 3-Phospho-D-glyceroyl phosphate + NADPH + H+ (R01063, EC 1.2.1.13). Catalysed by glyceraldehyde-3-phosphate dehydrogenase (NADP+) (phosphorylating): 121755158, 121755759, 121759083, 121759957, 121763941, 121767243, 121772439, 121792902, 121809421.
Step 4: D-Glyceraldehyde 3-phosphate <=> Glycerone phosphate (R01015, EC 5.3.1.1). Catalysed by triosephosphate isomerase (TIM): 121748793, 121752410, 121776454, 121791471, 121791729, 121809720.
Step 5: D-Glyceraldehyde 3-phosphate + Glycerone phosphate <=> D-Fructose 1,6-bisphosphate. D-Fructose 1,6-bisphosphate <=> Glycerone phosphate + D-Glyceraldehyde 3-phosphate (R01068, EC 4.1.2.13). Catalysed by fructose-bisphosphate aldolase, class I: 121747935, 121748561, 121751353, 121756025, 121756361, 121758701, 121762625, 121763913, 121767195, 121771570, 121780044, 121782961, 121786309, 121792180, 121795498, 121799054.
Step 6: D-Fructose 1,6-bisphosphate <=> D-Fructose 6-phosphate. D-Fructose 1,6-bisphosphate + H2O <=> D-Fructose 6-phosphate + Orthophosphate (R00762, EC 3.1.3.11). Catalysed by fructose-1,6-bisphosphatase I: 121744809, 121760312, 121780171, 121780740, 121792128, 121798356, 121799396.
Step 7: D-Fructose 6-phosphate + D-Glyceraldehyde 3-phosphate <=> D-Erythrose 4-phosphate + D-Xylulose 5-phosphate (R01067, EC 2.2.1.1). Catalysed by transketolase: 121751840, 121784567, 121792579, 121809314.
Step 8: D-Erythrose 4-phosphate + Glycerone phosphate <=> Sedoheptulose 1,7-bisphosphate. Sedoheptulose 1,7-bisphosphate <=> Glycerone phosphate + D-Erythrose 4-phosphate (R01829, EC 4.1.2.13). Catalysed by fructose-bisphosphate aldolase, class I: 121747935, 121748561, 121751353, 121756025, 121756361, 121758701, 121762625, 121763913, 121767195, 121771570, 121780044, 121782961, 121786309, 121792180, 121795498, 121799054.
Step 9: From the product of step 7: D-Erythrose 4-phosphate + D-Fructose 6-phosphate <=> Sedoheptulose 7-phosphate + D-Glyceraldehyde 3-phosphate. Sedoheptulose 7-phosphate + D-Glyceraldehyde 3-phosphate <=> D-Erythrose 4-phosphate + D-Fructose 6-phosphate (R08575, EC 2.2.1.2). Catalysed by transaldolase: 121754160, 121768749, 121772202, 121794542, 121798433, 121809336.
Step 10: From the product of step 8: Sedoheptulose 1,7-bisphosphate <=> Sedoheptulose 7-phosphate. Sedoheptulose 1,7-bisphosphate + H2O <=> Sedoheptulose 7-phosphate + Orthophosphate (R01845, EC 3.1.3.37). Catalysed by sedoheptulose-bisphosphatase: 121775289, 121777749.
Step 11: Sedoheptulose 7-phosphate + D-Glyceraldehyde 3-phosphate <=> D-Ribose 5-phosphate + D-Xylulose 5-phosphate (R01641, EC 2.2.1.1). Catalysed by transketolase: 121751840, 121784567, 121792579, 121809314.
Step 12: D-Ribose 5-phosphate <=> D-Ribulose 5-phosphate (R01056, EC 5.3.1.6). Catalysed by ribose 5-phosphate isomerase A: 121766561, 121767224, 121769739, 121772033, 121780306, 121780665, 121791811, 121805811, 121809749.
Step 13: From the product of step 11: D-Xylulose 5-phosphate <=> D-Ribulose 5-phosphate. D-Ribulose 5-phosphate <=> D-Xylulose 5-phosphate (R01529, EC 5.1.3.1). Catalysed by ribulose-phosphate 3-epimerase: 121749552, 121762442, 121765961, 121767564, 121802521.
Step 14: D-Ribulose 5-phosphate <=> D-Ribulose 1,5-bisphosphate. ATP + D-Ribulose 5-phosphate <=> ADP + D-Ribulose 1,5-bisphosphate (R01523, EC 2.7.1.19). Catalysed by phosphoribulokinase: 121753024, 121782667, 121785180.

## Pentose phosphate pathway (Pentose phosphate cycle) (module M00004, complete in this genome)
Step 1: beta-D-Glucose 6-phosphate <=> D-Glucono-1,5-lactone 6-phosphate. beta-D-Glucose 6-phosphate + NADP+ <=> D-Glucono-1,5-lactone 6-phosphate + NADPH + H+ (R02736, EC 1.1.1.363, 1.1.1.49). Catalysed by glucose-6-phosphate 1-dehydrogenase: 121748075, 121755818, 121757584, 121768973, 121771509, 121780051, 121782230, 121788675, 121801886, 121805487, 121808553. Alternatively: beta-D-Glucose 6-phosphate + NAD+ <=> D-Glucono-1,5-lactone 6-phosphate + NADH + H+ (R10907, EC 1.1.1.363). Catalysed by glucose-6-phosphate 1-dehydrogenase: 121748075, 121755818, 121757584, 121768973, 121771509, 121780051, 121782230, 121788675, 121801886, 121805487, 121808553.
Step 2: D-Glucono-1,5-lactone 6-phosphate <=> 6-Phospho-D-gluconate. D-Glucono-1,5-lactone 6-phosphate + H2O <=> 6-Phospho-D-gluconate (R02035, EC 3.1.1.31). Catalysed by 6-phosphogluconolactonase: 121749650, 121751347, 121767239, 121770619, 121802330, 121806591.
Step 3: 6-Phospho-D-gluconate <=> D-Ribulose 5-phosphate. 6-Phospho-D-gluconate + NADP+ <=> D-Ribulose 5-phosphate + CO2 + NADPH + H+ (R01528, EC 1.1.1.44). Catalysed by 6-phosphogluconate dehydrogenase: 121767362, 121768805, 121769227, 121769527, 121771396, 121772657, 121772673. Alternatively: 6-Phospho-D-gluconate + NAD+ <=> D-Ribulose 5-phosphate + CO2 + NADH + H+ (R10221, EC 1.1.1.343). Catalysed by 6-phosphogluconate dehydrogenase: 121767362, 121768805, 121769227, 121769527, 121771396, 121772657, 121772673.
Step 4: D-Ribulose 5-phosphate <=> D-Xylulose 5-phosphate. Reaction R01529 (121749552, 121762442, 121765961, 121767564, 121802521), as in step 13 of module M00165.
Step 5: From the product of step 3: D-Ribulose 5-phosphate <=> D-Ribose 5-phosphate. Reaction R01056 (121766561, 121767224, 121769739, 121772033, 121780306, 121780665, 121791811, 121805811, 121809749), as in step 12 of module M00165.
Step 6: D-Ribose 5-phosphate + D-Xylulose 5-phosphate <=> Sedoheptulose 7-phosphate + D-Glyceraldehyde 3-phosphate. Reaction R01641 (121751840, 121784567, 121792579, 121809314), as in step 11 of module M00165.
Step 7: Sedoheptulose 7-phosphate + D-Glyceraldehyde 3-phosphate <=> D-Erythrose 4-phosphate + D-Fructose 6-phosphate. Reaction R08575 (121754160, 121768749, 121772202, 121794542, 121798433, 121809336), as in step 9 of module M00165.
Step 8: D-Erythrose 4-phosphate + D-Xylulose 5-phosphate <=> D-Fructose 6-phosphate + D-Glyceraldehyde 3-phosphate. Reaction R01067 (121751840, 121784567, 121792579, 121809314), as in step 7 of module M00165.
Step 9: D-Fructose 6-phosphate <=> alpha-D-Glucose 6-phosphate. alpha-D-Glucose 6-phosphate <=> D-Fructose 6-phosphate (R13199, EC 5.3.1.9). Catalysed by glucose-6-phosphate isomerase: 121753294, 121764688, 121769022, 121772540, 121792727.
Step 10: alpha-D-Glucose 6-phosphate <=> beta-D-Glucose 6-phosphate (R02739, EC 5.1.3.15, 5.3.1.9). Catalysed by glucose-6-phosphate 1-epimerase: 121748917, 121748990, 121750939, 121754959, 121773325, 121773677, 121775918, 121777524, 121783252, 121797367, 121799434, 121801874, 121805603, 121806219, 121809463; glucose-6-phosphate isomerase: 121753294, 121764688, 121769022, 121772540, 121792727.

## C4-dicarboxylic acid cycle, NAD - malic enzyme type (module M00171, complete in this genome)
Step 1: Phosphoenolpyruvate <=> Oxaloacetate. Orthophosphate + Oxaloacetate <=> H2O + Phosphoenolpyruvate + CO2 (R00345, EC 4.1.1.31). Catalysed by phosphoenolpyruvate carboxylase: 121741783, 121744283, 121757026, PPC4 (121768063), 121768276, 121770805, 121775059, 121777107, 121802665, 121809756.
Step 2: Oxaloacetate <=> L-Aspartate. L-Aspartate + 2-Oxoglutarate <=> Oxaloacetate + L-Glutamate (R00355, EC 2.6.1.1). Catalysed by aspartate aminotransferase, cytoplasmic: 121741463, 121744554, 121804808, 121808470; aspartate aminotransferase, mitochondrial: 121804567, 121807215.
Step 3: L-Aspartate <=> Oxaloacetate. Reaction R00355 (121741463, 121744554, 121804808, 121808470, 121804567, 121807215), as in step 2 of module M00171.
Step 4: Oxaloacetate <=> (S)-Malate. (S)-Malate + NAD+ <=> Oxaloacetate + NADH + H+ (R00342, EC 1.1.1.37). Catalysed by malate dehydrogenase: 121745115, 121751942, 121789165, 121802209, 121802431, 121806229, 121808572, 121811310; malate dehydrogenase: 121761888, 121773209, 121773289, 121774232, 121775998, 121777284, 121780294, 121782869, 121785006, 121786070, 121802610, 121803934, 121805371, 121806703.
Step 5: (S)-Malate <=> Pyruvate. (S)-Malate + NAD+ <=> Pyruvate + CO2 + NADH + H+ (R00214, EC 1.1.1.39). Catalysed by malate dehydrogenase (decarboxylating): 121752213, 121752219, 121784963, 121792605, 121794541, 121795196, 121798772.
Step 6: Pyruvate <=> L-Alanine. L-Alanine + 2-Oxoglutarate <=> Pyruvate + L-Glutamate (R00258, EC 2.6.1.2). Catalysed by alanine transaminase: 121741509, 121744794, 121771792, 121794135, 121801166; glutamate--glyoxylate aminotransferase: 121768294, 121768295, 121771524, 121771525.
Step 7: L-Alanine <=> Pyruvate. Reaction R00258 (121741509, 121744794, 121771792, 121794135, 121801166, 121768294, 121768295, 121771524, 121771525), as in step 6 of module M00171.
Step 8: Pyruvate <=> Phosphoenolpyruvate. ATP + Pyruvate + Orthophosphate <=> AMP + Phosphoenolpyruvate + Diphosphate (R00206, EC 2.7.9.1). Catalysed by pyruvate, orthophosphate dikinase: 121795898, 121801270.

## C4-dicarboxylic acid cycle, NADP - malic enzyme type (module M00172, complete in this genome)
Step 1: Phosphoenolpyruvate <=> Oxaloacetate. Reaction R00345 (121741783, 121744283, 121757026, PPC4, 121768276, 121770805, 121775059, 121777107, 121802665, 121809756), as in step 1 of module M00171.
Step 2: Oxaloacetate <=> (S)-Malate. (S)-Malate + NADP+ <=> Oxaloacetate + NADPH + H+ (R00343, EC 1.1.1.82). Catalysed by malate dehydrogenase (NADP+): 121761461, 121763643, 121791094.
Step 3: (S)-Malate <=> Pyruvate + CO2. (S)-Malate + NADP+ <=> Pyruvate + CO2 + NADPH + H+ (R00216, EC 1.1.1.40). Catalysed by malate dehydrogenase (oxaloacetate-decarboxylating)(NADP+): 121742123, 121745331, 121768419, 121771676, 121778626, 121779785, 121780873, 121782096, 121796312, 121804561, 121809760.
Step 4: Pyruvate <=> Phosphoenolpyruvate. Reaction R00206 (121795898, 121801270), as in step 8 of module M00171.

## Assimilatory nitrate reduction, nitrate => ammonia (module M00531, complete in this genome)
Step 1: Nitrate <=> Nitrite. Nitrite + NAD+ + H2O <=> Nitrate + NADH + H+ (R00794, EC 1.7.1.1, 1.7.1.2). Catalysed by nitrate reductase (NAD(P)H): 121779804, 121782505, 121786517, 121811379. Alternatively: Nitrite + NADP+ + H2O <=> Nitrate + NADPH + H+ (R00796, EC 1.7.1.2, 1.7.1.3). Catalysed by nitrate reductase (NAD(P)H): 121779804, 121782505, 121786517, 121811379.
Step 2: Nitrite <=> Ammonia. Ammonia + 2 H2O + 6 Oxidized ferredoxin <=> Nitrite + 6 Reduced ferredoxin + 6 H+ (R00790, EC 1.7.7.1). Catalysed by ferredoxin-nitrite reductase: 121755884, 121756864, 121805322.

## Further reactions
Acetyl-CoA <=> Malonyl-CoA. ATP + Acetyl-CoA + HCO3- <=> ADP + Orthophosphate + Malonyl-CoA (R00742, EC 6.4.1.2). Catalysed by acetyl-CoA carboxylase, biotin carboxylase subunit: 121772729, 121794608, 121801182, 121801951, 121807633; acetyl-CoA carboxylase carboxyl transferase subunit alpha: 121784978, 121785036, 121809708, 121809787; acetyl-CoA carboxylase carboxyl transferase subunit beta: 121788939, 121809565, accD (59436041); acetyl-CoA carboxylase biotin carboxyl carrier protein: 121761537, 121765239, 121778316, 121780048, 121782298, 121782873, 121784202, 121785138, 121786226, 121791057; acetyl-CoA carboxylase / biotin carboxylase 1: 121754703, 121792868.
3-Hydroxypropionyl-CoA <=> Propenoyl-CoA. 3-Hydroxypropionyl-CoA <=> Propenoyl-CoA + H2O (R03045, EC 4.2.1.17). Catalysed by enoyl-CoA hydratase: 121796060, 121801444.
Succinate <=> Fumarate. Quinone + Succinate <=> Hydroquinone + Fumarate (R02164, EC 1.3.5.1). Catalysed by succinate dehydrogenase (ubiquinone) flavoprotein subunit: 121762982, 121763278, 121785895; succinate dehydrogenase (ubiquinone) iron-sulfur subunit: 121748262, 121750960, 121773372, 121777244, 121777756, 121780392, 121782289, SDH2-3 (121784056), 121788066; succinate dehydrogenase (ubiquinone) subunit 4: 121753633, 121754261, 121759632, 121807470.
Fumarate <=> (S)-Malate. (S)-Malate <=> Fumarate + H2O (R01082, EC 4.2.1.2). Catalysed by fumarate hydratase, class II: 121748125, 121752160.
Succinate semialdehyde <=> 4-Hydroxybutanoic acid. 4-Hydroxybutanoic acid + NADP+ <=> Succinate semialdehyde + H+ + NADPH (R09281, EC 1.1.1.-). Catalysed by glyoxylate/succinic semialdehyde reductase: 121741852, 121744532, 121780257, 121783071.
Crotonoyl-CoA <=> (S)-3-Hydroxybutanoyl-CoA. (S)-3-Hydroxybutanoyl-CoA <=> Crotonoyl-CoA + H2O (R03026, EC 4.2.1.17). Catalysed by enoyl-CoA hydratase: 121796060, 121801444.
Acetoacetyl-CoA <=> Acetyl-CoA. 2 Acetyl-CoA <=> CoA + Acetoacetyl-CoA (R00238, EC 2.3.1.9). Catalysed by acetyl-CoA C-acetyltransferase: 121741941, 121744984, 121753586, 121758207, 121776322.
2-Oxoglutarate <=> Isocitrate. Isocitrate + NADP+ <=> 2-Oxoglutarate + CO2 + NADPH + H+ (R00267, EC 1.1.1.42). Catalysed by isocitrate dehydrogenase: 121775010, 121776039, 121785417, 121786168, 121805309, 121806198.
Isocitrate <=> cis-Aconitate. Isocitrate <=> cis-Aconitate + H2O (R01900, EC 4.2.1.3). Catalysed by aconitate hydratase: 121743720, 121755180, 121758955, 121773951, 121777160.
cis-Aconitate <=> Citrate. Citrate <=> cis-Aconitate + H2O (R01325, EC 4.2.1.3). Catalysed by aconitate hydratase: 121743720, 121755180, 121758955, 121773951, 121777160.
Citrate <=> Acetyl-CoA. ATP + Citrate + CoA <=> ADP + Orthophosphate + Acetyl-CoA + Oxaloacetate (R00352, EC 2.3.3.8). Catalysed by ATP citrate (pro-S)-lyase: 121755856, 121755930, 121766410, 121771479, 121789777, 121794728, 121796063, 121799787, 121801233.
Oxaloacetate + Acetyl-CoA <=> Citrate. Citrate + CoA <=> Acetyl-CoA + H2O + Oxaloacetate (R00351, EC 2.3.3.1). Catalysed by citrate synthase: 121756534, 121759346, 121777656, 121804813, 121805111, 121808545, 121809548.
Isocitrate <=> Oxalosuccinate. Isocitrate + NADP+ <=> Oxalosuccinate + NADPH + H+ (R01899, EC 1.1.1.42). Catalysed by isocitrate dehydrogenase: 121775010, 121776039, 121785417, 121786168, 121805309, 121806198.
Oxalosuccinate <=> 2-Oxoglutarate. Oxalosuccinate <=> 2-Oxoglutarate + CO2 (R00268, EC 1.1.1.42). Catalysed by isocitrate dehydrogenase: 121775010, 121776039, 121785417, 121786168, 121805309, 121806198.
2-Oxoglutarate <=> L-Glutamate. L-Glutamate + NADP+ + H2O <=> 2-Oxoglutarate + Ammonia + NADPH + H+ (R00248, EC 1.4.1.3, 1.4.1.4). Catalysed by glutamate dehydrogenase (NAD(P)+): 121742943, 121781293, 121794368, 121801828, 121811221; glutamate dehydrogenase (NADP+): 121768415, 121771575, 121798569.
Glycine <=> L-Serine. 5,10-Methylenetetrahydrofolate + Glycine + H2O <=> Tetrahydrofolate + L-Serine (R00945, EC 2.1.2.1). Catalysed by glycine hydroxymethyltransferase: 121742066, 121745007, 121751989, 121753867, 121773290, 121777700, 121779867, 121782507, 121784750, 121792776, 121796104, 121799846, 121802117, 121808023.
L-Serine <=> Hydroxypyruvate. L-Serine + Glyoxylate <=> Hydroxypyruvate + Glycine (R00588, EC 2.6.1.45). Catalysed by alanine-glyoxylate transaminase / serine-glyoxylate transaminase / serine-pyruvate transaminase: 121747953, 121751569, 121762328, 121796957.
Hydroxypyruvate <=> D-Glycerate. D-Glycerate + NAD+ <=> Hydroxypyruvate + NADH + H+ (R01388, EC 1.1.1.29, 1.1.1.81). Catalysed by glycerate dehydrogenase: 121788618, 121804542, 121808168; glyoxylate/hydroxypyruvate reductase: 121762461, HPR3 (121793421), 121795123, 121795124.
2-Phospho-D-glycerate <=> Phosphoenolpyruvate. 2-Phospho-D-glycerate <=> Phosphoenolpyruvate + H2O (R00658, EC 4.2.1.11). Catalysed by enolase 1/2/3: 121742353, 121743485, 121748028, 121748778, 121748969, 121787721, 121787861, 121792187, 121795494, 121799044.
5-Carboxy-2-pentenoyl-CoA <=> (3S)-3-Hydroxyadipyl-CoA. 5-Carboxy-2-pentenoyl-CoA + H2O <=> (3S)-3-Hydroxyadipyl-CoA (R06942, EC 4.2.1.17). Catalysed by enoyl-CoA hydratase: 121796060, 121801444.
(3S)-3-Hydroxyadipyl-CoA <=> 3-Oxoadipyl-CoA. (3S)-3-Hydroxyadipyl-CoA + NAD+ <=> 3-Oxoadipyl-CoA + NADH + H+ (R06941, EC 1.1.1.157). Catalysed by 3-hydroxybutyryl-CoA dehydrogenase: 121744183, 121789914.
Acetate <=> Acetyl-CoA. ATP + Acetate + CoA <=> AMP + Diphosphate + Acetyl-CoA (R00235, EC 6.2.1.1). Catalysed by acetyl-CoA synthetase: 121756780, 121762092, 121765323; acetate/butyrate---CoA ligase: 121776548, 121796084, 121797029, 121799814.
Formate + Tetrahydrofolate <=> 10-Formyltetrahydrofolate. Tetrahydrofolate + Formate + ATP <=> ADP + Orthophosphate + 10-Formyltetrahydrofolate (R00943, EC 6.3.4.3). Catalysed by formate--tetrahydrofolate ligase: 121789530, 121801806, 121809862.
5,10-Methylenetetrahydrofolate <=> 5-Methyltetrahydrofolate. 5-Methyltetrahydrofolate + NAD+ <=> 5,10-Methylenetetrahydrofolate + NADH + H+ (R07168, EC 1.5.1.54). Catalysed by methylenetetrahydrofolate reductase (NADH): 121741662, 121745795, 121805524, 121809854.
(2R)-3-Sulfolactate <=> 3-Sulfopyruvate. (2R)-3-Sulfolactate + NAD+ <=> 3-Sulfopyruvate + NADH + H+ (R07136, EC 1.1.1.37). Catalysed by malate dehydrogenase: 121745115, 121751942, 121789165, 121802209, 121802431, 121806229, 121808572, 121811310; malate dehydrogenase: 121761888, 121773209, 121773289, 121774232, 121775998, 121777284, 121780294, 121782869, 121785006, 121786070, 121802610, 121803934, 121805371, 121806703.
L-Aspartate <=> 4-Phospho-L-aspartate. ATP + L-Aspartate <=> ADP + 4-Phospho-L-aspartate (R00480, EC 2.7.2.4). Catalysed by aspartate kinase: 121749021, 121750888, 121780850, 121794556, 121798427; bifunctional aspartokinase / homoserine dehydrogenase 1: 121779889, 121781858, 121782254, 121806498.
4-Phospho-L-aspartate <=> L-Aspartate 4-semialdehyde. L-Aspartate 4-semialdehyde + Orthophosphate + NADP+ <=> 4-Phospho-L-aspartate + NADPH + H+ (R02291, EC 1.2.1.11). Catalysed by aspartate-semialdehyde dehydrogenase: 121755533, 121759757, 121769342, 121772422.
3-Oxopropanoate <=> Acetyl-CoA. 3-Oxopropanoate + CoA + NAD+ <=> Acetyl-CoA + CO2 + NADH + H+ (R00705, EC 1.2.1.18, 1.2.1.27). Catalysed by malonate-semialdehyde dehydrogenase (acetylating) / methylmalonate-semialdehyde dehydrogenase: 121753993, 121753994, 121755839, 121758775, 121759450.
3-Oxopropanoate <=> Acetyl-CoA. 3-Oxopropanoate + CoA + NADP+ <=> Acetyl-CoA + CO2 + NADPH + H+ (R00706, EC 1.2.1.18). Catalysed by malonate-semialdehyde dehydrogenase (acetylating) / methylmalonate-semialdehyde dehydrogenase: 121753993, 121753994, 121755839, 121758775, 121759450.
D-Fructose 6-phosphate <=> D-Fructose 1,6-bisphosphate. ATP + D-Fructose 6-phosphate <=> ADP + D-Fructose 1,6-bisphosphate (R00756, EC 2.7.1.11). Catalysed by 6-phosphofructokinase 1: 121742266, 121745247, 121746791, 121750930, 121752383, 121772211, 121775131, 121775699, PFK2 (121776619), 121779995, 121782093, 121782404, 121804592, 121806379.
Oxaloacetate <=> Phosphoenolpyruvate. ATP + Oxaloacetate <=> ADP + Phosphoenolpyruvate + CO2 (R00341, EC 4.1.1.49). Catalysed by phosphoenolpyruvate carboxykinase (ATP): 121753674, 121756228, 121756833, 121775474, 121777940, 121791645, 121792784.
Sulfate <=> Adenylyl sulfate. ATP + Sulfate <=> Diphosphate + Adenylyl sulfate (R00529, EC 2.7.7.4). Catalysed by 3'-phosphoadenosine 5'-phosphosulfate synthase: 121773531, 121776097, 121788414, 121794524, 121804356, 121806540.
Adenylyl sulfate <=> 3'-Phosphoadenylyl sulfate. ATP + Adenylyl sulfate <=> ADP + 3'-Phosphoadenylyl sulfate (R00509, EC 2.7.1.25). Catalysed by adenylylsulfate kinase: 121748851, 121752472, 121785208, 121786294; 3'-phosphoadenosine 5'-phosphosulfate synthase: 121773531, 121776097, 121788414, 121794524, 121804356, 121806540.
Sulfite <=> Hydrogen sulfide. Hydrogen sulfide + 6 Oxidized ferredoxin + 3 H2O <=> Sulfite + 6 Reduced ferredoxin + 6 H+ (R00859, EC 1.8.7.1). Catalysed by sulfite reductase (ferredoxin): 121744906, 121748724, 121750093.
Acetaldehyde <=> Acetate. Acetaldehyde + NAD+ + H2O <=> Acetate + NADH + H+ (R00710, EC 1.2.1.3). Catalysed by aldehyde dehydrogenase (NAD+): 121748310, 121755808, 121756856, 121758725, 121762588, 121767169, 121769907, 121774679, 121777234, 121781063, 121786119, 121787403, 121801245, 121801869, 121811165; aldehyde dehydrogenase family 7 member A1: 121769176, 121772143, 121789974, 121797122, 121801193.
Glycolate <=> Glyoxylate. Glycolate + NADP+ <=> Glyoxylate + NADPH + H+ (R00465, EC 1.1.1.79). Catalysed by glyoxylate/hydroxypyruvate reductase: 121762461, HPR3, 121795123, 121795124; glyoxylate/succinic semialdehyde reductase: 121741852, 121744532, 121780257, 121783071.
Glycolate <=> Glyoxylate. Glycolate + Oxygen <=> Glyoxylate + Hydrogen peroxide (R00475, EC 1.1.3.15). Catalysed by (S)-2-hydroxy-acid oxidase: 121755817, 121759609, 121783174, 121785491, 121802159, 121810087.
Glycolate <=> Glyoxylate. Glycolate + NAD+ <=> Glyoxylate + NADH + H+ (R00717, EC 1.1.1.29). Catalysed by glycerate dehydrogenase: 121788618, 121804542, 121808168.
3-Hydroxypropanoate <=> 3-Oxopropanoate. 3-Hydroxypropanoate + NAD+ <=> 3-Oxopropanoate + NADH + H+ (R01608, EC 1.1.1.59). Catalysed by 3-hydroxyisobutyrate/3-hydroxypropionate dehydrogenase: 121746195.
Succinate <=> Succinyl-CoA. ITP + Succinate + CoA <=> IDP + Orthophosphate + Succinyl-CoA (R00727, EC 6.2.1.4). Catalysed by succinyl-CoA synthetase alpha subunit: 121741112, 121743355, 121761332, 121766043; succinyl-CoA synthetase beta subunit: 121760995, 121763579, 121794405.
Fumarate + Acetoacetate <=> 4-Fumarylacetoacetate. Acetoacetate + Fumarate <=> 4-Fumarylacetoacetate + H2O (R01364, EC 3.7.1.2). Catalysed by fumarylacetoacetase: 121745171.
(S)-Malate <=> Glyoxylate. (S)-Malate + CoA <=> Acetyl-CoA + H2O + Glyoxylate (R00472, EC 2.3.3.9). Catalysed by malate synthase: 121783687, 121787809, 121805115.
Pyruvate <=> Phosphoenolpyruvate. ATP + Pyruvate <=> ADP + Phosphoenolpyruvate (R00200, EC 2.7.1.40). Catalysed by pyruvate kinase: 121746576, 121747959, 121748428, 121748451, 121750369, 121750642, 121752144, 121752371, 121755090, 121759416, 121762603, 121766026, 121767098, 121768280, 121768713, 121770606, 121772150, 121775593, 121775735, 121778090, 121784676, 121785043, 121785751, 121789532, 121789618, 121794665, 121797984, 121798815, 121801965, 121803025, 121804975, 121807743, 121809287, 121809591.
Pyruvate <=> Acetyl-CoA. Pyruvate + CoA + NAD+ <=> Acetyl-CoA + CO2 + NADH + H+ (R00209, EC 1.2.1.104). Catalysed by pyruvate dehydrogenase E1 component subunit alpha: 121746807, 121746845, 121756326, 121759353, 121794768, 121798163, 121802312; pyruvate dehydrogenase E1 component subunit beta: 121747036, 121751823, 121756155, 121756869, 121760342, 121765544, 121768005, 121772661, 121775585, 121776109, 121787154, 121789662; dihydrolipoyl dehydrogenase: 121749036, 121767638, 121768138, 121771820, 121771955, 121792318, 121796082, 121799806, 121801228, 121801853, 121807320; pyruvate dehydrogenase E2 component (dihydrolipoyllysine-residue acetyltransferase): 121745403, 121746747, 121750641, 121752515, 121769472, 121771760, 121778169, 121779494, 121779601, 121782252, 121782772, 121786662, 121794194, 121797762, 121811552.
(S)-3-Hydroxybutanoyl-CoA <=> Acetoacetyl-CoA. (S)-3-Hydroxybutanoyl-CoA + NADP+ <=> Acetoacetyl-CoA + NADPH + H+ (R01976, EC 1.1.1.157). Catalysed by 3-hydroxybutyryl-CoA dehydrogenase: 121744183, 121789914.
L-Glutamate <=> L-Glutamine. 2 L-Glutamate + 2 Oxidized ferredoxin <=> L-Glutamine + 2-Oxoglutarate + 2 Reduced ferredoxin + 2 H+ (R00021, EC 1.4.7.1). Catalysed by glutamate synthase (ferredoxin): 121795818, 121799482.
L-Glutamate <=> L-Glutamine. 2 L-Glutamate + NAD+ <=> L-Glutamine + 2-Oxoglutarate + NADH + H+ (R00093, EC 1.4.1.14). Catalysed by glutamate synthase (NADH): 121747965, 121752173, 121779747, 121782410.
L-Glutamate <=> 2-Oxoglutarate. L-Glutamate + NAD+ + H2O <=> 2-Oxoglutarate + Ammonia + NADH + H+ (R00243, EC 1.4.1.3). Catalysed by glutamate dehydrogenase (NAD(P)+): 121742943, 121781293, 121794368, 121801828, 121811221.
2-Oxoglutarate <=> Succinyl-CoA. 2-Oxoglutarate + CoA + NAD+ <=> Succinyl-CoA + CO2 + NADH + H+ (R08549, EC 1.2.1.105). Catalysed by 2-oxoglutarate dehydrogenase E1 component: 121744929, 121748364, 121751986, 121755648, 121759195, 121790597, 121810080; dihydrolipoyl dehydrogenase: 121749036, 121767638, 121768138, 121771820, 121771955, 121792318, 121796082, 121799806, 121801228, 121801853, 121807320; 2-oxoglutarate dehydrogenase E2 component (dihydrolipoamide succinyltransferase): 121748835, 121792298, 121798938.
L-Glutamate <=> 4-Aminobutanoate. L-Glutamate <=> 4-Aminobutanoate + CO2 (R00261, EC 4.1.1.15). Catalysed by glutamate decarboxylase: 121768857, 121769971, 121775219, 121777314, 121783195, 121787561, 121807364.
4-Aminobutanoate <=> Succinate semialdehyde. 4-Aminobutanoate + Pyruvate <=> Succinate semialdehyde + L-Alanine (R10178, EC 2.6.1.96). Catalysed by 4-aminobutyrate---pyruvate transaminase: 121745393, 121753609, 121758910, 121811009.
L-Glutamate <=> L-Glutamyl-tRNA(Glu). tRNA(Glu) + L-Glutamate + ATP <=> L-Glutamyl-tRNA(Glu) + Diphosphate + AMP (R05578, EC 6.1.1.17). Catalysed by glutamyl-tRNA synthetase: 121747850, 121750163, 121753653, 121759533, 121768460.
L-Glutamyl-tRNA(Glu) <=> (S)-4-Amino-5-oxopentanoate. L-Glutamyl-tRNA(Glu) + NADPH + H+ <=> (S)-4-Amino-5-oxopentanoate + tRNA(Glu) + NADP+ (R04109, EC 1.2.1.70). Catalysed by glutamyl-tRNA reductase: 121753675, 121754139, 121758954, 121758981, 121803047, 121805191, 121805682.
(S)-4-Amino-5-oxopentanoate <=> 5-Aminolevulinate. 5-Aminolevulinate <=> (S)-4-Amino-5-oxopentanoate (R02272, EC 5.4.3.8). Catalysed by glutamate-1-semialdehyde 2,1-aminomutase: 121755907, 121758292.
5-Aminolevulinate <=> Porphobilinogen. 2 5-Aminolevulinate <=> Porphobilinogen + 2 H2O (R00036, EC 4.2.1.24). Catalysed by porphobilinogen synthase: 121780304, 121780889, 121786160, 121795085.
Porphobilinogen <=> Hydroxymethylbilane. 4 Porphobilinogen + H2O <=> Hydroxymethylbilane + 4 Ammonia (R00084, EC 2.5.1.61). Catalysed by hydroxymethylbilane synthase: 121742403, 121756244, 121759381.
